# Cardiolipin Biosynthesis CL(14:0/i-14:0/17:0/i-18:0) (PW204704)

Organism: Homo sapiens
Category: Metabolic

## Summary
Cardiolipin (CL) is an important component of the inner mitochondrial membrane where it constitutes about 20% of the total lipid composition. It is essential for the optimal function of numerous enzymes that are involved in mitochondrial energy metabolism (Wikipedia). Cardiolipin biosynthesis occurs mainly in the mitochondria, but there also exists an alternative synthesis route for CDP-diacylglycerol that takes place in the endoplasmic reticulum. This second route may supplement this pathway. All membrane-localized enzymes are coloured dark green in the image. First, dihydroxyacetone phosphate (or glycerone phosphate) from glycolysis is used by the cytosolic enzyme glycerol-3-phosphate dehydrogenase [NAD(+)] to synthesize sn-glycerol 3-phosphate. Second, the mitochondrial outer membrane enzyme glycerol-3-phosphate acyltransferase esterifies an acyl-group to the sn-1 position of sn-glycerol 3-phosphate to form 1-acyl-sn-glycerol 3-phosphate (lysophosphatidic acid or LPA). Third, the enzyme 1-acyl-sn-glycerol-3-phosphate acyltransferase converts LPA into phosphatidic acid (PA or 1,2-diacyl-sn-glycerol 3-phosphate) by esterifying an acyl-group to the sn-2 position of the glycerol backbone. PA is then transferred to the inner mitochondrial membrane to continue cardiolipin synthesis. Fourth, magnesium-dependent phosphatidate cytidylyltransferase catalyzes the conversion of PA into CDP-diacylglycerol. Fifth, CDP-diacylglycerol--glycerol-3-phosphate 3-phosphatidyltransferase synthesizes phosphatidylglycerophosphate (PGP). Sixth, phosphatidylglycerophosphatase and protein-tyrosine phosphatase dephosphorylates PGP to form phosphatidylglycerol (PG). Last, cardiolipin synthase catalyzes the synthesis of cardiolipin by transferring a phosphatidyl group from a second CDP-diacylglycerol to PG. It requires a divalent metal cation cofactor.

## References
PMID 16678169, PMID 21173190, PMID 22409430, PMID 16460752